Biotin metabolism - Achromobacter sp. AONIH1
KEGG pathway achr00780
Organism: Achromobacter sp. AONIH1 (Prokaryotes > Bacteria > Betaproteobacteria > Achromobacter)
Projected from a reference pathway through KEGG orthologs, so not all of it need apply to this organism.
Class: Metabolism > Metabolism of cofactors and vitamins

Biotin (vitamin H or vitamin B7) is the essential cofactor of biotin-dependent carboxylases, such as pyruvate carboxylase and acetyl-CoA carboxylase. Mammals cannot synthesize biotin, while in bacteria, fungi, and plants it is synthesized from pimelate thioester through different pathways. In E. coli and many organisms, pimelate thioester is derived from malonyl-ACP. The pathway starts with the methylation to malonyl-ACP methyl ester, followed by the fatty acid chain elongation cycle to form pimeloyl-ACP methyl ester, which is then demethylated to form pimeloyl-ACP. Pimeloyl-ACP is converted to biotin through the final four steps in the biotin bicyclic ring assembly, which are conserved among biotin-producing organisms. In B. subtilis, biotin is derived from pimeloyl-ACP formed by oxidative cleavage of long-chain acyl-ACPs. Some bacteria synthesize biotin from pimeloyl-CoA derived from pimelate. Biotin is covalently attached to biotin-dependent carboxylase by biotin protein ligase, also known as holocarboxylase synthase in mammals, to form an active holocarboxylase. After degradation of the biotinylated carboxylase into biocytin, it is further degraded by biotinidase to release free biotin, which is recycled in holocarboxylase synthesis. Biotin is catabolized by beta-oxidation of the valeric acid side chain or oxidation of sulfur in the heterocyclic ring.

## Pimeloyl-ACP biosynthesis, BioC-BioH pathway, malonyl-ACP => pimeloyl-ACP (module M00572, complete in this genome)
(1) Malonyl-[acyl-carrier protein] => Malonyl-[acp] methyl ester. S-Adenosyl-L-methionine + Malonyl-[acyl-carrier protein] <=> S-Adenosyl-L-homocysteine + Malonyl-[acp] methyl ester (R09543, EC 2.1.1.197). Catalysed by malonyl-CoA O-methyltransferase: C2U31_02725.
(2) Malonyl-[acp] methyl ester => 3-Ketoglutaryl-[acp] methyl ester. Malonyl-[acp] methyl ester + Malonyl-[acyl-carrier protein] <=> 3-Ketoglutaryl-[acp] methyl ester + CO2 + Acyl-carrier protein (R10115, EC 2.3.1.179). Catalysed by 3-oxoacyl-[acyl-carrier-protein] synthase II: fabF (C2U31_13045).
(3) 3-Ketoglutaryl-[acp] methyl ester => 3-Hydroxyglutaryl-[acp] methyl ester. 3-Ketoglutaryl-[acp] methyl ester + NADPH + H+ <=> 3-Hydroxyglutaryl-[acp] methyl ester + NADP+ (R10116, EC 1.1.1.100). Catalysed by 3-oxoacyl-[acyl-carrier protein] reductase: fabG (C2U31_13035), C2U31_21730, C2U31_08840, C2U31_22355, C2U31_23260, C2U31_27395, C2U31_01885, C2U31_02245, C2U31_02115, C2U31_24590, C2U31_29305, C2U31_19345, C2U31_08985.
(4) 3-Hydroxyglutaryl-[acp] methyl ester => Enoylglutaryl-[acp] methyl ester. 3-Hydroxyglutaryl-[acp] methyl ester <=> Enoylglutaryl-[acp] methyl ester + H2O (R10117, EC 4.2.1.59). Catalysed by 3-hydroxyacyl-[acyl-carrier-protein] dehydratase: fabZ (C2U31_18345).
(5) Enoylglutaryl-[acp] methyl ester => Glutaryl-[acp] methyl ester. Enoylglutaryl-[acp] methyl ester + NADPH + H+ <=> Glutaryl-[acp] methyl ester + NADP+ (R10118, EC 1.3.1.10). Catalysed by enoyl-[acyl-carrier protein] reductase I: C2U31_08300, C2U31_11095, C2U31_28380.
(6) Glutaryl-[acp] methyl ester => 3-Ketopimeloyl-[acp] methyl ester. Glutaryl-[acp] methyl ester + Malonyl-[acyl-carrier protein] <=> 3-Ketopimeloyl-[acp] methyl ester + CO2 + Acyl-carrier protein (R10119, EC 2.3.1.179). Catalysed by 3-oxoacyl-[acyl-carrier-protein] synthase II: fabF.
(7) 3-Ketopimeloyl-[acp] methyl ester => 3-Hydroxypimeloyl-[acp] methyl ester. 3-Ketopimeloyl-[acp] methyl ester + NADPH + H+ <=> 3-Hydroxypimeloyl-[acp] methyl ester + NADP+ (R10120, EC 1.1.1.100). Catalysed by 3-oxoacyl-[acyl-carrier protein] reductase: fabG, C2U31_21730, C2U31_08840, C2U31_22355, C2U31_23260, C2U31_27395, C2U31_01885, C2U31_02245, C2U31_02115, C2U31_24590, C2U31_29305, C2U31_19345, C2U31_08985.
(8) 3-Hydroxypimeloyl-[acp] methyl ester => Enoylpimeloyl-[acp] methyl ester. 3-Hydroxypimeloyl-[acp] methyl ester <=> Enoylpimeloyl-[acp] methyl ester + H2O (R10121, EC 4.2.1.59). Catalysed by 3-hydroxyacyl-[acyl-carrier-protein] dehydratase: fabZ.
(9) Enoylpimeloyl-[acp] methyl ester => Pimeloyl-[acyl-carrier protein] methyl ester. Enoylpimeloyl-[acp] methyl ester + NADPH + H+ <=> Pimeloyl-[acyl-carrier protein] methyl ester + NADP+ (R10122, EC 1.3.1.10). Catalysed by enoyl-[acyl-carrier protein] reductase I: C2U31_08300, C2U31_11095, C2U31_28380.
(10) Pimeloyl-[acyl-carrier protein] methyl ester => Pimeloyl-[acyl-carrier protein]. Pimeloyl-[acyl-carrier protein] methyl ester + H2O <=> Pimeloyl-[acyl-carrier protein] + Methanol (R09725, EC 3.1.1.85). Catalysed by pimeloyl-[acyl-carrier protein] methyl ester esterase: C2U31_16295.

## Biotin biosynthesis, pimeloyl-ACP/CoA => biotin (module M00123, complete in this genome)
(1) Pimeloyl-[acyl-carrier protein] => 8-Amino-7-oxononanoate. Pimeloyl-[acyl-carrier protein] + L-Alanine <=> 8-Amino-7-oxononanoate + Acyl-carrier protein + CO2 (R10124, EC 2.3.1.47). Catalysed by 8-amino-7-oxononanoate synthase: C2U31_16300.
(2) New starting compound: Pimeloyl-CoA => 8-Amino-7-oxononanoate. Pimeloyl-CoA + L-Alanine <=> 8-Amino-7-oxononanoate + CoA + CO2 (R03210, EC 2.3.1.47). Catalysed by 8-amino-7-oxononanoate synthase: C2U31_16300.
(3) 8-Amino-7-oxononanoate => 7,8-Diaminononanoate. S-Adenosyl-L-methionine + 8-Amino-7-oxononanoate <=> S-Adenosyl-4-methylthio-2-oxobutanoate + 7,8-Diaminononanoate (R03231, EC 2.6.1.62). Catalysed by adenosylmethionine---8-amino-7-oxononanoate aminotransferase: C2U31_16305.
(4) 7,8-Diaminononanoate => Dethiobiotin. ATP + 7,8-Diaminononanoate + CO2 <=> ADP + Orthophosphate + Dethiobiotin (R03182, EC 6.3.3.3). Catalysed by dethiobiotin synthetase: bioD (C2U31_16290).
(5) Dethiobiotin => Biotin. Dethiobiotin + Sulfur donor + 2 S-Adenosyl-L-methionine + 2 e- + 2 H+ <=> Biotin + 2 L-Methionine + 2 5'-Deoxyadenosine (R01078, EC 2.8.1.6). Catalysed by biotin synthase: bioB (C2U31_28675).

## Further reactions
* 8-Amino-7-(carboxyamino)nonanoate => Dethiobiotin. 8-Amino-7-(carboxyamino)nonanoate + ATP <=> Dethiobiotin + ADP + Orthophosphate (R12934, EC 6.3.3.3). Catalysed by dethiobiotin synthetase: bioD.
* Biotin => Biotinyl-5'-AMP. ATP + Biotin <=> Diphosphate + Biotinyl-5'-AMP (R01074, EC 6.3.4.15). Catalysed by BirA family transcriptional regulator, biotin operon repressor / biotin---[acetyl-CoA-carboxylase] ligase: C2U31_03910.
* Biotinyl-5'-AMP => Holo-[carboxylase]. Biotinyl-5'-AMP + Apo-[carboxylase] <=> AMP + Holo-[carboxylase] (R05145, EC 6.3.4.15). Catalysed by BirA family transcriptional regulator, biotin operon repressor / biotin---[acetyl-CoA-carboxylase] ligase: C2U31_03910.
* Biotin sulfoxide => Biotin. Biotin sulfoxide + NADPH + H+ <=> Biotin + NADP+ + H2O (R10127, EC 1.-.-.-). Catalysed by biotin/methionine sulfoxide reductase: C2U31_13310.

## Modules complete in this genome
* Biotin biosynthesis, pimeloyl-ACP/CoA => biotin (M00123)
* Pimeloyl-ACP biosynthesis, BioC-BioH pathway, malonyl-ACP => pimeloyl-ACP (M00572)
